One subsystem of Path2Models BMID000000142725, a genome-scale metabolic model of Haloferax mediterranei (strain ATCC 33500 / DSM 1411 / JCM 8866 / NBRC 14739 / NCIMB 2177 / R-4): 3 reactions and 1 gene.
The model assigns no subsystems; reactions are grouped by the KEGG pathway of their KEGG reaction, so a group may be only a fragment of its pathway. Arrows are two-way because the pipeline did not curate directions.

- 4-hydroxycinnamyl alcohol <-> p-hydroxyphenyl lignin in the intracellular. Donor:hydrogen-peroxide oxidoreductase (EC 1.11.1.21, 1.11.1.7), encoded by katG [HFX_1866]. KEGG R04007.
- coniferol <-> guaiacyl lignin in the intracellular. Donor:hydrogen-peroxide oxidoreductase (EC 1.11.1.21, 1.11.1.7), encoded by katG [HFX_1866]. KEGG R02596.
- sinapyl alcohol <-> syringal lignin in the intracellular. Donor:hydrogen-peroxide oxidoreductase (EC 1.11.1.21, 1.11.1.7), encoded by katG [HFX_1866]. KEGG R03919.

Subsystem: Phenylpropanoid biosynthesis